BV (cumbof/muODE): UDP-N-acetyl-alpha-D-mannosaminouronate biosynthesis
Organism: an organism or community that the file does not name
4 reactions and 5 genes.

- H2O + UDP-N-acetylglucosamine -> UDP + N-Acetyl-D-mannosamine in the cytosol. UDP-N-acetyl-D-glucosamine 2-epimerase (EC 5.1.3.14), no gene assigned. KEGG R00414; MetaNetX MNXR105025.
- UDP-N-acetylglucosamine <-> UDP-N-acetyl-D-mannosamine in the cytosol. UDP-N-acetyl-D-glucosamine 2-epimerase (EC 5.1.3.14), encoded by CP000139_1_1581 or CP000139_1_2977 or CP000139_1_702. MetaNetX MNXR105024.
- H2O + UDP-N-acetyl-D-mannosamine -> UDP + N-Acetyl-D-mannosamine in the cytosol. N-acetyl-D-mannosamine N-acetylmannosaminohydrolase (EC 5.1.3.14), encoded by CP000139_1_1581 or CP000139_1_2977 or CP000139_1_702. MetaNetX MNXR107680.
- H2O + 2 NAD + UDP-N-acetyl-D-mannosamine <-> 3 H+ + 2 NADH + UDP-N-acetyl-D-mannosaminouronate in the cytosol. UDP-N-acetyl-D-mannosamine:NAD+ 1-oxidoreductase (EC 1.1.1.336), encoded by CP000139_1_1568 or CP000139_1_715. MetaNetX MNXR105022.